211880.31 (emmamglass/PATHGENN): Pyrimidine metabolism
Organism: Leptospira interrogans serovar Canicola
63 reactions and 37 genes.
The model file names no subsystems; reactions are grouped by the subsystem or pathway that their identifiers have in BiGG, VMH, KEGG or MetaCyc, so a group may be only a fragment of its pathway.
Identifiers like amyt:AMYT_0392 are KEGG genes, often of other species, which seem to stand in for this genome's matching genes.

reaction | equation | compartment | EC | gene rule | PMID
3-Hydroxypropionate:Nadp+ Oxidoreductase | Hydracrylic acid + NADP ⇌ 3-Oxopropanoate + NADPH + H+ | cytosol | 1.1.1.-, 1.1.1.298 | amyt:AMYT_0392 | -
Cytidylate Kinase | ATP + CMP + H+ ⇌ ADP + CDP | cytosol | 2.7.4.14, 2.7.4.25 | lil:LA_1259 | -
2'-Deoxycytidine diphosphate:oxidized-thioredoxin 2'-oxidoreductase | CDP + trdrd ⇌ dCDP + H2O + trdox | cytosol | 1.17.4.1 | lie:LIF_A1928 | -
dCTP:cytidine 5'-phosphotransferase | dCTP + Cytidine ⇌ CMP + H+ + dCDP | cytosol | 2.7.1.48 | tpx:Turpa_2698 or dfs:HGD76_05400 | -
dCTP:uridine 5'-phosphotransferase | Uridine + dCTP ⇌ H+ + UMP + dCDP | cytosol | 2.7.1.48 | tpx:Turpa_2698 or dfs:HGD76_05400 | -
ITP:uridine 5'-phosphotransferase | ITP + Uridine ⇌ IDP + UMP + H+ | cytosol | 2.7.1.48 | tpx:Turpa_2698 or dfs:HGD76_05400 | -
ITP:cytidine 5'-phosphotransferase | ITP + Cytidine ⇌ CMP + H+ + IDP | cytosol | 2.7.1.48 | tpx:Turpa_2698 or dfs:HGD76_05400 | -
dUTP:uridine 5'-phosphotransferase | dUTP + Uridine ⇌ H+ + UMP + dUDP | cytosol | 2.7.1.48 | tpx:Turpa_2698 or dfs:HGD76_05400 | -
dGTP:uridine 5'-phosphotransferase | dGTP + Uridine ⇌ H+ + UMP + dGDP | cytosol | 2.7.1.48 | tpx:Turpa_2698 or dfs:HGD76_05400 | -
GTP:uridine 5'-phosphotransferase | GTP + Uridine ⇌ GDP + H+ + UMP | cytosol | 2.7.1.48 | tpx:Turpa_2698 or dfs:HGD76_05400 | -
UTP:uridine 5'-phosphotransferase | UTP + Uridine ⇌ UDP + H+ + UMP | cytosol | 2.7.1.48 | tpx:Turpa_2698 or dfs:HGD76_05400 | -
dTTP:uridine 5'-phosphotransferase | Uridine + TTP ⇌ H+ + UMP + dTDP | cytosol | 2.7.1.48 | tpx:Turpa_2698 or dfs:HGD76_05400 | -
ATP:uridine 5'-phosphotransferase | ATP + Uridine ⇌ ADP + H+ + UMP | cytosol | 2.7.1.48 | tpx:Turpa_2698 or dfs:HGD76_05400 | -
dATP:uridine 5'-phosphotransferase | dATP + Uridine ⇌ H+ + UMP + dADP | cytosol | 2.7.1.48 | tpx:Turpa_2698 or dfs:HGD76_05400 | -
Ump Kinase | ATP + H+ + UMP ⇌ ADP + UDP | cytosol | 2.7.4.14, 2.7.4.22, 2.7.4.4 | lil:LA_1259 or lil:LA_3296 | -
Rxnqt-4150 | H2O + UMP → Phosphate + Uridine | cytosol | 3.1.3.5 | pib:BBD41_29180 or lil:LA_3874 | -
Uridine:Phosphate Alpha-D-Ribosyltransferase | Phosphate + Uridine ⇌ Uracil + Ribose 1-phosphate | cytosol | 2.4.2.2, 2.4.2.3 | lil:LA_0973 | -
Cytidine:orthophosphate alpha-D-ribosyltransferase | Ribose 1-phosphate + Cytosine → Phosphate + Cytidine | cytosol | 2.4.2.2 | lil:LA_0973 | -
dTTP:cytidine 5'-phosphotransferase | TTP + Cytidine ⇌ dTDP + CMP + H+ | cytosol | 2.7.1.48 | tpx:Turpa_2698 or dfs:HGD76_05400 | -
Dtdp Phosphotransferase | ATP + dTDP ⇌ ADP + TTP | cytosol | 2.7.4.6 | lil:LA_4168 | -
Thymidylate Kinase | ATP + H+ + dTMP ⇌ ADP + dTDP | cytosol | 2.7.4.12, 2.7.4.13, 2.7.4.9 | lil:LA_0806 | -
UTP:cytidine 5'-phosphotransferase | UTP + Cytidine ⇌ UDP + CMP + H+ | cytosol | 2.7.1.48 | tpx:Turpa_2698 or dfs:HGD76_05400 | -
dUTP:cytidine 5'-phosphotransferase | dUTP + Cytidine ⇌ CMP + H+ + dUDP | cytosol | 2.7.1.48 | tpx:Turpa_2698 or dfs:HGD76_05400 | -
2'-Deoxyuridine 5'-diphosphate:oxidized-thioredoxin | UDP + trdrd ⇌ dUDP + trdox + H2O | cytosol | 1.17.4.1 | lie:LIF_A1928 | -
Dudp Phosphotransferase | ATP + dUDP ⇌ ADP + dUTP | cytosol | 2.7.4.6 | lil:LA_4168 | -
Dutp Pyrophosphatase | H2O + dUTP → dUMP + PPi + 2 H+ | cytosol | 3.6.1.19, 3.6.1.23 | lil:LA_3666 or lil:LA_1119 | -
5'-Nucleotidase (Dump) | H2O + dUMP → Deoxyuridine + Phosphate | cytosol | 3.1.3.5 | pib:BBD41_29180 or lil:LA_3874 | -
Deoxycytidine aminohydrolase | H2O + H+ + Deoxycytidine ⇌ NH3 + Deoxyuridine | cytosol | 3.5.4.14, 3.5.4.5 | dau:Daud_2046 | -
ATP:dUMP phosphotransferase | ATP + H+ + dUMP ⇌ ADP + dUDP | cytosol | 2.7.4.4, 2.7.4.9 | lil:LA_0806 | -
5,10-Methylenetetrahydrofolate,Nadph:Dump C-Methyltransferase | 5-10-Methylenetetrahydrofolate + dUMP + FADH2 ⇌ FAD + Tetrahydrofolate + dTMP | cytosol | 2.1.1.148 | cpas:Clopa_4535 | -
5'-nucleotidase (dTMP) | dTMP + H2O → Thymidine + Phosphate | cytosol | 3.1.3.35, 3.1.3.5 | pib:BBD41_29180 or lil:LA_3874 | -
Thymidine:Phosphate Deoxy-Alpha-D-Ribosyltransferase | Phosphate + Thymidine ⇌ deoxyribose-1-phosphate + Thymine | cytosol | 2.4.2.2, 2.4.2.4 | lil:LA_0973 | -
5-Methylcytosine aminohydrolase | 5-Methylcytosine + H2O + H+ ⇌ Thymine + NH3 | cytosol | 3.5.4.1 | lil:LA_4330 | -
5,10-Methylenetetrahydrofolate:dUMP C-methyltransferase | 5-10-Methylenetetrahydrofolate + dUMP → dTMP + Dihydrofolate | cytosol | 2.1.1.45 | lil:LA_0789 | -
Dctp Deaminase | H2O + H+ + dCTP ⇌ NH3 + dUTP | cytosol | 3.5.4.13 | lil:LA_0072 | -
Thioredoxin Reductase (Nadph) | NADPH + H+ + trdox ⇌ NADP + trdrd | cytosol | 1.6.4.5, 1.8.1.9 | lil:LA_2494 or bgf:BC1003_5327 or ssan:NX02_08950 or sali:L593_11230 or mjl:Mjls_5689 | -
dGTP:cytidine 5'-phosphotransferase | dGTP + Cytidine ⇌ CMP + H+ + dGDP | cytosol | 2.7.1.48 | tpx:Turpa_2698 or dfs:HGD76_05400 | -
ATP:cytidine 5'-phosphotransferase | ATP + Cytidine ⇌ ADP + CMP + H+ | cytosol | 2.7.1.-, 2.7.1.213, 2.7.1.48 | tpx:Turpa_2698 or dfs:HGD76_05400 | -
GTP:cytidine 5'-phosphotransferase | GTP + Cytidine ⇌ GDP + CMP + H+ | cytosol | 2.7.1.-, 2.7.1.48 | tpx:Turpa_2698 or dfs:HGD76_05400 | -
dATP:cytidine 5'-phosphotransferase | dATP + Cytidine ⇌ CMP + H+ + dADP | cytosol | 2.7.1.48 | tpx:Turpa_2698 or dfs:HGD76_05400 | -
Cytidine Deaminase | H2O + H+ + Cytidine ⇌ NH3 + Uridine | cytosol | 3.5.4.5 | dau:Daud_2046 | -
Cytidylate Kinase | dCMP + ATP + H+ ⇌ ADP + dCDP | cytosol | 2.7.4.14, 2.7.4.25 | lil:LA_1259 | -
Dcdp Phosphotransferase | ATP + dCDP ⇌ ADP + dCTP | cytosol | 2.7.4.6 | lil:LA_4168 | -
ATP:CDP phosphotransferase | ATP + CDP ⇌ ADP + CTP | cytosol | 2.7.4.6 | lil:LA_4168 | -
Ctp Diphosphohydrolase (Diphosphate-Forming) | CTP + H2O → PPi + CMP + 2 H+ | cytosol | 3.6.1.-, 3.6.1.65, 3.6.1.8 | pdag:4362423_01603 | -
CTP aminohydrolase | H2O + CTP + H+ ⇌ NH3 + UTP | cytosol | 3.5.4.13 | lil:LA_0072 | -
CTP synthase | H2O + ATP + L-Glutamine + UTP → ADP + Phosphate + L-Glutamate + CTP + 2 H+ | cytosol | 6.3.4.2 | lil:LA_2409 or hhm:BN341_18130 | -
Utp:Ammonia Ligase (Adp-Forming) | ATP + NH3 + UTP → ADP + Phosphate + CTP + 2 H+ | cytosol | 6.3.4.2 | lil:LA_2409 or hhm:BN341_18130 | -
ATP:UDP phosphotransferase | ATP + UDP ⇌ ADP + UTP | cytosol | 2.7.4.6 | lil:LA_4168 | -
Uridine triphosphate pyrophosphohydrolase | H2O + UTP → PPi + 2 H+ + UMP | cytosol | 3.6.1.19, 3.6.1.8 | pdag:4362423_01603 | -
Cytosine aminohydrolase | Cytosine + H2O + H+ → Uracil + NH3 | cytosol | 3.5.4.1 | lil:LA_4330 | -
ODCase | Orotidylic acid + H+ → CO2 + UMP | cytosol | 4.1.1.23 | lis:LIL_20251 | -
Atp:2'-Deoxy-5-Hydroxymethylcytidine-5'-Diphosphate Phosphotransferase | 2'-Deoxy-5-hydroxymethylcytidine-5'-diphosphate + ATP ⇌ 2'-Deoxy-5-hydroxymethylcytidine-5'-triphosphate + ADP | cytosol | 2.7.4.6 | lil:LA_4168 | -
5'-Nucleotidase (Dcmp) | H2O + dCMP → Deoxycytidine + Phosphate | cytosol | 3.1.3.-, 3.1.3.5 | pib:BBD41_29180 or lil:LA_3874 | -
Cytidine-5'-Monophosphate Phosphohydrolase | H2O + CMP → Phosphate + Cytidine | cytosol | 3.1.3.5, 3.1.3.91 | pib:BBD41_29180 or lil:LA_3874 | -
CARBPSYN-RXN | H2O + 2 ATP + L-Glutamine + H2CO3 → 2 ADP + Phosphate + L-Glutamate + 2 H+ + Carbamoylphosphate | cytosol | 6.3.5.5 | haxi:HAALTHF_04080n or ctc:CTC_01706 or lil:LA_0727 or lil:LA_1239 | -
ASPCARBTRANS-RXN | L-Aspartate + Carbamoylphosphate → N-Carbamoyl-L-aspartate + Phosphate + H+ | cytosol | 2.1.3.2 | lil:LA_0778 | -
Dihydroorotase | H+ + N-Carbamoyl-L-aspartate ⇌ H2O + S-Dihydroorotate | cytosol | 3.5.2.3 | lil:LA_3636 | -
(S)-Dihydroorotate:Nad+ Oxidoreductase | S-Dihydroorotate + NAD ⇌ Orotate + NADH + H+ | cytosol | 1.3.1.14, 1.3.3.2 | afu:AF_0745 | -
(S)-dihydroorotate:quinone oxidoreductase | S-Dihydroorotate + Chinone ⇌ Orotate + Quinol | cytosol | 1.3.5.2 | lil:LA_4290 | -
OPRT | PPi + H+ + Orotidylic acid ⇌ PRPP + Orotate | cytosol | 2.4.2.10 | lil:LA_2988 | -
P1,P4-Bis(5'-Uridyl)-Tetraphosphate Uridylohydrolase | UppppU + H2O → UTP + H+ + UMP | cytosol | 3.6.1.17 | bih:BIP78_1315 | -
Udpglucose Pyrophosphohydrolase | H2O + UDP-glucose → 2 H+ + Glucose-1-phosphate + UMP | cytosol | 3.6.1.45, 3.6.1.8, 3.6.1.9 | pdag:4362423_01603 | -

Genes: lie:LIF_A1928, lil:LA_2494, bgf:BC1003_5327, ssan:NX02_08950, sali:L593_11230, mjl:Mjls_5689, tpx:Turpa_2698, dfs:HGD76_05400, amyt:AMYT_0392, lil:LA_2409, hhm:BN341_18130, lil:LA_3666, lil:LA_1119, lil:LA_1259, lil:LA_3296, lil:LA_4330, afu:AF_0745, lis:LIL_20251, lil:LA_4168, pib:BBD41_29180, lil:LA_3874, haxi:HAALTHF_04080n, ctc:CTC_01706, lil:LA_0727, lil:LA_1239, lil:LA_0973, bih:BIP78_1315, lil:LA_0806, lil:LA_4290, pdag:4362423_01603, lil:LA_0072, cpas:Clopa_4535, dau:Daud_2046, lil:LA_2988, lil:LA_0789, lil:LA_0778, lil:LA_3636